Integrated stress response (ISR) signaling pathway - Salmonella enterica subsp. arizonae
KEGG pathway ses04156
Organism: Salmonella enterica subsp. arizonae (Prokaryotes > Bacteria > Enterobacteria > Salmonella)
Projected from a reference pathway through KEGG orthologs, so not all of it need apply to this organism.
Class: Cellular Processes > Cell growth and death

Genes
SARI_02447: hypothetical protein [K04079]
SARI_02263: tRNA-Met [K14230]
SARI_02268: tRNA-Met [K14230]
SARI_04335: tRNA-Met [K14230]
SARI_04416: tRNA-Met [K14230]
SARI_04670: tRNA-Met [K14230]
SARI_04671: tRNA-Met [K14230]
SARI_02980: hypothetical protein [K04043]
SARI_03302: hypothetical protein [K04077; EC 5.6.1.7]
